A KEGG organism pathway
Organism: Vibrio cholerae O1 M66-2 (Prokaryotes > Bacteria > other Gammaproteobacteria > Vibrio)
The steps and any description are KEGG's general ones. This genome's genes are matched to them by orthology.

[Reactions]
* di-trans,poly-cis-Undecaprenyl diphosphate => di-trans,poly-cis-Undecaprenyl phosphate. di-trans,poly-cis-Undecaprenyl diphosphate + H2O <=> di-trans,poly-cis-Undecaprenyl phosphate + Orthophosphate (R05627, EC 3.6.1.27). Catalysed by undecaprenyl-diphosphatase: VCM66_0484; undecaprenyl-diphosphatase: VCM66_2410.
* UDP-N-acetyl-alpha-D-glucosamine => UDP-2-acetamido-4-dehydro-2,6-dideoxyglucose. UDP-N-acetyl-alpha-D-glucosamine <=> UDP-2-acetamido-4-dehydro-2,6-dideoxyglucose + H2O (R10266, EC 4.2.1.135). Catalysed by UDP-N-acetylglucosamine 4,6-dehydratase: rfbU (VCM66_0245).

Name of this pathway: Teichoic acid biosynthesis - Vibrio cholerae O1 M66-2
KEGG pathway vcm00552
Class: Metabolism > Glycan biosynthesis and metabolism
